One subsystem of Streptococcus salivarius JIM8777 (Bhagyasri20/ScRNA_seq), a genome-scale metabolic model of Streptococcus salivarius JIM8777: 5 reactions and 5 genes.
The model file names no subsystems; reactions are grouped by the subsystem or pathway that their identifiers have in BiGG, VMH, KEGG or MetaCyc, so a group may be only a fragment of its pathway.

reaction | equation | compartment | EC | gene rule | PMID
Nicotinate D-Ribonucleotide:Pyrophosphate Phosphoribosyltransferase | Nicotinate-D-ribonucleotide + Diphosphate <-> H+ + Nicotinate + 5-Phospho-alpha-D-ribose 1-diphosphate | cytosol | - | - | -
Nucleotide phosphatase | H+ + Nicotinate + Alpha-D-ribose 1-phosphate <-> Nicotinate-D-ribonucleoside + phosphate | cytosol | 2.4.2.1 | g.26457.CDS.891 or g.26457.CDS.214 | -
NMN phosphatase | ADP + H+ + NMN -> ATP-energy + N-Ribosylnicotinamide | cytosol | - | g.26457.CDS.818 or g.26457.CDS.17 | -
Purine-Nucleoside Phosphorylase | phosphate + N-Ribosylnicotinamide <-> H+ + Nicotinamide + Alpha-D-ribose 1-phosphate | cytosol | 2.4.2, 2.4.2.1 | (g.26457.CDS.891 or g.26457.CDS.214) or g.26457.CDS.214 | -
Nicotinate D-Ribonucleotide Phosphohydrolase | H2O + Nicotinate-D-ribonucleotide -> Nicotinate-D-ribonucleoside + phosphate | cytosol | 3.1.3.-, 3.1.3.5 | g.26457.CDS.1384 | -

Genes: g.26457.CDS.891, g.26457.CDS.214, g.26457.CDS.818, g.26457.CDS.17, g.26457.CDS.1384

Subsystem: NAD Metabolism